A KEGG organism pathway
Organism: Rickettsia canadensis McKiel (Prokaryotes > Bacteria > Alphaproteobacteria > Rickettsia)
Projected from a reference pathway through KEGG orthologs, so not all of it need apply to this organism.

Reaction sequence 1:
Step 1: Acetyl-CoA + Oxaloacetate <=> Citrate. Citrate + CoA <=> Acetyl-CoA + H2O + Oxaloacetate (R00351, EC 2.3.3.1). Catalysed by citrate synthase: A1E_05405.
Step 2: Citrate => Isocitrate. Citrate <=> cis-Aconitate + H2O (R01325, EC 4.2.1.3). Catalysed by aconitate hydratase: A1E_05095. Then: Isocitrate <=> cis-Aconitate + H2O (R01900, EC 4.2.1.3). Catalysed by aconitate hydratase: A1E_05095. Alternatively: Citrate <=> Isocitrate (R01324, EC 4.2.1.3). Catalysed by aconitate hydratase: A1E_05095.
Step 3: Isocitrate => 2-Oxoglutarate. Isocitrate + NADP+ <=> Oxalosuccinate + NADPH + H+ (R01899, EC 1.1.1.42). Catalysed by isocitrate dehydrogenase: A1E_01530. Then: Oxalosuccinate <=> 2-Oxoglutarate + CO2 (R00268, EC 1.1.1.42). Catalysed by isocitrate dehydrogenase: A1E_01530. Alternatively: Isocitrate + NADP+ <=> 2-Oxoglutarate + CO2 + NADPH + H+ (R00267, EC 1.1.1.42). Catalysed by isocitrate dehydrogenase: A1E_01530.
Step 4: 2-Oxoglutarate + Enzyme N6-(lipoyl)lysine => [Dihydrolipoyllysine-residue succinyltransferase] S-succinyldihydrolipoyllysine. 2-Oxoglutarate + Thiamin diphosphate <=> 3-Carboxy-1-hydroxypropyl-ThPP + CO2 (R00621, EC 1.2.4.2). Catalysed by 2-oxoglutarate dehydrogenase E1 component: kgd (A1E_00930). Then: 3-Carboxy-1-hydroxypropyl-ThPP + Enzyme N6-(lipoyl)lysine <=> [Dihydrolipoyllysine-residue succinyltransferase] S-succinyldihydrolipoyllysine + Thiamin diphosphate (R03316, EC 1.2.4.2). Catalysed by 2-oxoglutarate dehydrogenase E1 component: kgd. Alternatively: 2-Oxoglutarate + Enzyme N6-(lipoyl)lysine <=> [Dihydrolipoyllysine-residue succinyltransferase] S-succinyldihydrolipoyllysine + CO2 (R01700, EC 1.2.4.2). Catalysed by 2-oxoglutarate dehydrogenase E1 component: kgd.
Step 5: [Dihydrolipoyllysine-residue succinyltransferase] S-succinyldihydrolipoyllysine => Succinyl-CoA + Enzyme N6-(dihydrolipoyl)lysine. Succinyl-CoA + Enzyme N6-(dihydrolipoyl)lysine <=> CoA + [Dihydrolipoyllysine-residue succinyltransferase] S-succinyldihydrolipoyllysine (R02570, EC 2.3.1.61). Catalysed by 2-oxoglutarate dehydrogenase E2 component (dihydrolipoamide succinyltransferase): A1E_00935.
Step 6: Enzyme N6-(dihydrolipoyl)lysine => Enzyme N6-(lipoyl)lysine. Enzyme N6-(dihydrolipoyl)lysine + NAD+ <=> Enzyme N6-(lipoyl)lysine + NADH + H+ (R07618, EC 1.8.1.4). Catalysed by dihydrolipoyl dehydrogenase: A1E_02490, A1E_05125.
Step 7: Succinyl-CoA <=> Succinate. ATP + Succinate + CoA <=> ADP + Orthophosphate + Succinyl-CoA (R00405, EC 6.2.1.5). Catalysed by succinyl-CoA synthetase alpha subunit: A1E_03185; succinyl-CoA synthetase beta subunit: A1E_03180.
Step 8: Succinate <=> Fumarate. Quinone + Succinate <=> Hydroquinone + Fumarate (R02164, EC 1.3.5.1). Catalysed by succinate dehydrogenase flavoprotein subunit: A1E_00655; succinate dehydrogenase iron-sulfur subunit: A1E_00210; succinate dehydrogenase cytochrome b subunit: A1E_00640; succinate dehydrogenase membrane anchor subunit: A1E_00650.
Step 9: Fumarate <=> (S)-Malate. (S)-Malate <=> Fumarate + H2O (R01082, EC 4.2.1.2). Catalysed by fumarate hydratase, class II: fumC (A1E_04395).
Step 10: (S)-Malate <=> Oxaloacetate. (S)-Malate + NAD+ <=> Oxaloacetate + NADH + H+ (R00342, EC 1.1.1.37). Catalysed by malate dehydrogenase: A1E_03540.

Reaction sequence 2:
Step 1: (S)-Malate <=> Pyruvate + CO2. (S)-Malate + NADP+ <=> Pyruvate + CO2 + NADPH + H+ (R00216, EC 1.1.1.40). Catalysed by malate dehydrogenase (oxaloacetate-decarboxylating)(NADP+): A1E_03585.
Step 2: Pyruvate => Phosphoenolpyruvate. ATP + Pyruvate + Orthophosphate <=> AMP + Phosphoenolpyruvate + Diphosphate (R00206, EC 2.7.9.1). Catalysed by pyruvate, orthophosphate dikinase: A1E_02845.

Further reactions:
  Propanoyl-CoA => (S)-Methylmalonyl-CoA. ATP + Propanoyl-CoA + HCO3- <=> ADP + Orthophosphate + (S)-Methylmalonyl-CoA (R01859, EC 6.4.1.3). Catalysed by propionyl-CoA carboxylase alpha subunit: A1E_01675; propionyl-CoA carboxylase beta subunit: A1E_01660.
  Glycine => L-Serine. 5,10-Methylenetetrahydrofolate + Glycine + H2O <=> Tetrahydrofolate + L-Serine (R00945, EC 2.1.2.1). Catalysed by glycine hydroxymethyltransferase: A1E_04775.
  Glycine => Ammonia. Glycine + Tetrahydrofolate + NAD+ <=> 5,10-Methylenetetrahydrofolate + Ammonia + CO2 + NADH + H+ (R01221, EC 1.4.1.27). Catalysed by dihydrolipoyl dehydrogenase: A1E_02490, A1E_05125.
  10-Formyltetrahydrofolate => 5,10-Methenyltetrahydrofolate. 5,10-Methenyltetrahydrofolate + H2O <=> 10-Formyltetrahydrofolate + H+ (R01655, EC 3.5.4.9). Catalysed by methylenetetrahydrofolate dehydrogenase (NADP+) / methenyltetrahydrofolate cyclohydrolase: A1E_02990.
  5,10-Methenyltetrahydrofolate => 5,10-Methylenetetrahydrofolate. 5,10-Methylenetetrahydrofolate + NADP+ <=> 5,10-Methenyltetrahydrofolate + NADPH (R01220, EC 1.5.1.5). Catalysed by methylenetetrahydrofolate dehydrogenase (NADP+) / methenyltetrahydrofolate cyclohydrolase: A1E_02990.
  Dihydrolipoylprotein => Lipoylprotein. Dihydrolipoylprotein + NAD+ <=> Lipoylprotein + NADH + H+ (R03815, EC 1.8.1.4). Catalysed by dihydrolipoyl dehydrogenase: A1E_02490, A1E_05125.
  (Z)-But-2-ene-1,2,3-tricarboxylate <=> (2S,3R)-3-Hydroxybutane-1,2,3-tricarboxylate. (2S,3R)-3-Hydroxybutane-1,2,3-tricarboxylate <=> (Z)-But-2-ene-1,2,3-tricarboxylate + H2O (R04425, EC 4.2.1.99). Catalysed by aconitate hydratase A / 2-methylisocitrate dehydratase: A1E_05095.
  Pyruvate => Acetyl-CoA. Pyruvate + CoA + NAD+ <=> Acetyl-CoA + CO2 + NADH + H+ (R00209, EC 1.2.1.104). Catalysed by pyruvate dehydrogenase E1 component subunit alpha: lpxC (A1E_01500); pyruvate dehydrogenase E1 component subunit beta: A1E_01505; dihydrolipoyl dehydrogenase: A1E_02490, A1E_05125; pyruvate dehydrogenase E2 component (dihydrolipoyllysine-residue acetyltransferase): A1E_02755.
  2-Oxoglutarate => Succinyl-CoA. 2-Oxoglutarate + CoA + NAD+ <=> Succinyl-CoA + CO2 + NADH + H+ (R08549, EC 1.2.1.105). Catalysed by 2-oxoglutarate dehydrogenase E1 component: kgd; dihydrolipoyl dehydrogenase: A1E_02490, A1E_05125; 2-oxoglutarate dehydrogenase E2 component (dihydrolipoamide succinyltransferase): A1E_00935.

Name of this pathway: Carbon metabolism - Rickettsia canadensis McKiel
KEGG pathway rcm01200
Class: Pathway map

Carbon metabolism is the most basic aspect of life. This map presents an overall view of central carbon metabolism, where the number of carbons is shown for each compound denoted by a circle, excluding a cofactor (CoA, CoM, THF, or THMPT) that is replaced by an asterisk. The map contains carbon utilization pathways of glycolysis (map00010), pentose phosphate pathway (map00030), and citrate cycle (map00020), and six known carbon fixation pathways (map00710 and map00720) as well as some pathways of methane metabolism (map00680). The six carbon fixation pathways are: (1) reductive pentose phosphate cycle (Calvin cycle) in plants and cyanobacteria that perform oxygenic photosynthesis, (2) reductive citrate cycle in photosynthetic green sulfur bacteria and some chemolithoautotrophs, (3) 3-hydroxypropionate bi-cycle in photosynthetic green nonsulfur bacteria, two variants of 4-hydroxybutyrate pathways in Crenarchaeota called (4) hydroxypropionate-hydroxybutyrate cycle and (5) dicarboxylate-hydroxybutyrate cycle, and (6) reductive acetyl-CoA pathway in methanogenic bacteria.

Modules complete in this genome:
  Citrate cycle, first carbon oxidation, oxaloacetate => 2-oxoglutarate (M00010)
  Citrate cycle, second carbon oxidation, 2-oxoglutarate => oxaloacetate (M00011)
  Citrate cycle (TCA cycle, Krebs cycle) (M00009)
  Pyruvate oxidation, pyruvate => acetyl-CoA (M00307)
  CAM (Crassulacean acid metabolism), light (M00169)
